Pathway: Biosynthesis of secondary metabolites - Bifidobacterium breve DSM 20213 = JCM 1192 (part 1 of 2)
KEGG pathway bbrd01110
Organism: Bifidobacterium breve DSM 20213 = JCM 1192 (Prokaryotes > Bacteria > Actinomycetota > Bifidobacterium)
Projected from a reference pathway through KEGG orthologs, so not all of it need apply to this organism.
Class: Pathway map

Valine/isoleucine biosynthesis, pyruvate => valine / 2-oxobutanoate => isoleucine (module M00019, complete in this genome):
1. Pyruvate <=> (S)-2-Acetolactate. (S)-2-Acetolactate + CO2 <=> 2 Pyruvate (R00226, EC 2.2.1.6). Catalysed by acetolactate synthase I/II/III large subunit: BBBR_0331; acetolactate synthase I/III small subunit: BBBR_0330.
2. (S)-2-Acetolactate <=> 3-Hydroxy-3-methyl-2-oxobutanoic acid (R05071, EC 1.1.1.86). Catalysed by ketol-acid reductoisomerase: BBBR_0092, BBBR_0094.
3. 3-Hydroxy-3-methyl-2-oxobutanoic acid <=> (R)-2,3-Dihydroxy-3-methylbutanoate. (R)-2,3-Dihydroxy-3-methylbutanoate + NADP+ <=> 3-Hydroxy-3-methyl-2-oxobutanoic acid + NADPH + H+ (R04440, EC 1.1.1.86). Catalysed by ketol-acid reductoisomerase: BBBR_0092, BBBR_0094.
* Alternative to steps 2-3: (S)-2-Acetolactate => (R)-2,3-Dihydroxy-3-methylbutanoate. (R)-2,3-Dihydroxy-3-methylbutanoate + NADP+ <=> (S)-2-Acetolactate + NADPH + H+ (R04439, EC 1.1.1.86). Catalysed by ketol-acid reductoisomerase: BBBR_0092, BBBR_0094.
4. (R)-2,3-Dihydroxy-3-methylbutanoate <=> 3-Methyl-2-oxobutanoic acid. (R)-2,3-Dihydroxy-3-methylbutanoate <=> 3-Methyl-2-oxobutanoic acid + H2O (R04441, EC 4.2.1.9). Catalysed by dihydroxy-acid dehydratase: BBBR_1453.
5. 3-Methyl-2-oxobutanoic acid <=> L-Valine. L-Valine + 2-Oxoglutarate <=> 3-Methyl-2-oxobutanoic acid + L-Glutamate (R01214, EC 2.6.1.42). Catalysed by branched-chain amino acid aminotransferase: BBBR_0888.
6. New starting compound: 2-Oxobutanoate <=> (S)-2-Aceto-2-hydroxybutanoate. Pyruvate + 2-Oxobutanoate <=> (S)-2-Aceto-2-hydroxybutanoate + CO2 (R08648, EC 2.2.1.6). Catalysed by acetolactate synthase I/II/III large subunit: BBBR_0331; acetolactate synthase I/III small subunit: BBBR_0330.
7. (S)-2-Aceto-2-hydroxybutanoate <=> (R)-3-Hydroxy-3-methyl-2-oxopentanoate (R05069, EC 1.1.1.86). Catalysed by ketol-acid reductoisomerase: BBBR_0092, BBBR_0094.
8. (R)-3-Hydroxy-3-methyl-2-oxopentanoate <=> (R)-2,3-Dihydroxy-3-methylpentanoate. (R)-2,3-Dihydroxy-3-methylpentanoate + NADP+ <=> (R)-3-Hydroxy-3-methyl-2-oxopentanoate + NADPH + H+ (R05068, EC 1.1.1.86). Catalysed by ketol-acid reductoisomerase: BBBR_0092, BBBR_0094.
9. (R)-2,3-Dihydroxy-3-methylpentanoate <=> (S)-3-Methyl-2-oxopentanoic acid. (R)-2,3-Dihydroxy-3-methylpentanoate <=> (S)-3-Methyl-2-oxopentanoic acid + H2O (R05070, EC 4.2.1.9). Catalysed by dihydroxy-acid dehydratase: BBBR_1453.
10. (S)-3-Methyl-2-oxopentanoic acid <=> L-Isoleucine. L-Isoleucine + 2-Oxoglutarate <=> (S)-3-Methyl-2-oxopentanoic acid + L-Glutamate (R02199, EC 2.6.1.42). Catalysed by branched-chain amino acid aminotransferase: BBBR_0888.

Threonine biosynthesis, aspartate => homoserine => threonine (module M00018, complete in this genome):
1. L-Aspartate <=> 4-Phospho-L-aspartate. ATP + L-Aspartate <=> ADP + 4-Phospho-L-aspartate (R00480, EC 2.7.2.4). Catalysed by aspartate kinase: BBBR_0132.
2. 4-Phospho-L-aspartate <=> L-Aspartate 4-semialdehyde. L-Aspartate 4-semialdehyde + Orthophosphate + NADP+ <=> 4-Phospho-L-aspartate + NADPH + H+ (R02291, EC 1.2.1.11). Catalysed by aspartate-semialdehyde dehydrogenase: BBBR_0134.
3. L-Aspartate 4-semialdehyde <=> L-Homoserine. L-Homoserine + NAD+ <=> L-Aspartate 4-semialdehyde + NADH + H+ (R01773, EC 1.1.1.3). Catalysed by homoserine dehydrogenase: BBBR_1753. Alternatively: L-Homoserine + NADP+ <=> L-Aspartate 4-semialdehyde + NADPH + H+ (R01775, EC 1.1.1.3). Catalysed by homoserine dehydrogenase: BBBR_1753.
4. L-Homoserine <=> O-Phospho-L-homoserine. ATP + L-Homoserine <=> ADP + O-Phospho-L-homoserine (R01771, EC 2.7.1.39). Catalysed by homoserine kinase: BBBR_1752.
5. O-Phospho-L-homoserine <=> L-Threonine. O-Phospho-L-homoserine + H2O <=> L-Threonine + Orthophosphate (R01466, EC 4.2.3.1). Catalysed by threonine synthase: BBBR_0664.

Leucine biosynthesis, 2-oxoisovalerate => 2-oxoisocaproate (module M00432, complete in this genome):
1. 3-Methyl-2-oxobutanoic acid + Acetyl-CoA <=> alpha-Isopropylmalate. alpha-Isopropylmalate + CoA <=> Acetyl-CoA + 3-Methyl-2-oxobutanoic acid + H2O (R01213, EC 2.3.3.13). Catalysed by 2-isopropylmalate synthase: BBBR_0151.
2. alpha-Isopropylmalate <=> (2R,3S)-3-Isopropylmalate. alpha-Isopropylmalate <=> 2-Isopropylmaleate + H2O (R03968, EC 4.2.1.33). Catalysed by 3-isopropylmalate/(R)-2-methylmalate dehydratase large subunit: BBBR_1771; 3-isopropylmalate/(R)-2-methylmalate dehydratase small subunit: BBBR_1770. Then: (2R,3S)-3-Isopropylmalate <=> 2-Isopropylmaleate + H2O (R04001, EC 4.2.1.33). Catalysed by 3-isopropylmalate/(R)-2-methylmalate dehydratase large subunit: BBBR_1771; 3-isopropylmalate/(R)-2-methylmalate dehydratase small subunit: BBBR_1770.
3. (2R,3S)-3-Isopropylmalate => 4-Methyl-2-oxopentanoate. (2R,3S)-3-Isopropylmalate + NAD+ <=> (2S)-2-Isopropyl-3-oxosuccinate + NADH + H+ (R04426, EC 1.1.1.85). Catalysed by 3-isopropylmalate dehydrogenase: BBBR_0407. Then: 4-Methyl-2-oxopentanoate + CO2 <=> (2S)-2-Isopropyl-3-oxosuccinate (R01652). Non-enzymatic.

dTDP-L-Rha biosynthesis, Glc-1P => dTDP-L-Rha (module M00793, complete in this genome):
1. D-Glucose 1-phosphate <=> dTDP-glucose. dTTP + D-Glucose 1-phosphate <=> Diphosphate + dTDP-glucose (R02328, EC 2.7.7.24). Catalysed by glucose-1-phosphate thymidylyltransferase: BBBR_1811.
2. dTDP-glucose <=> dTDP-4-oxo-6-deoxy-D-glucose. dTDP-glucose <=> dTDP-4-oxo-6-deoxy-D-glucose + H2O (R06513, EC 4.2.1.46). Catalysed by dTDP-glucose 4,6-dehydratase: BBBR_1813.
3. dTDP-4-oxo-6-deoxy-D-glucose <=> dTDP-4-dehydro-beta-L-rhamnose (R06514, EC 5.1.3.13). Catalysed by dTDP-4-dehydrorhamnose 3,5-epimerase/reductase: BBBR_1812.
4. dTDP-4-dehydro-beta-L-rhamnose <=> dTDP-L-rhamnose. dTDP-L-rhamnose + NADP+ <=> dTDP-4-dehydro-beta-L-rhamnose + NADPH + H+ (R02777, EC 1.1.1.133). Catalysed by dTDP-4-dehydrorhamnose 3,5-epimerase/reductase: BBBR_1812.

Histidine biosynthesis, PRPP => histidine (module M00026, partly present):
1. 5-Phospho-alpha-D-ribose 1-diphosphate <=> 1-(5-Phospho-D-ribosyl)-ATP. 1-(5-Phospho-D-ribosyl)-ATP + Diphosphate <=> ATP + 5-Phospho-alpha-D-ribose 1-diphosphate (R01071, EC 2.4.2.17). Catalysed by ATP phosphoribosyltransferase: BBBR_0989.
2. 1-(5-Phospho-D-ribosyl)-ATP <=> Phosphoribosyl-AMP. 1-(5-Phospho-D-ribosyl)-ATP + H2O <=> Phosphoribosyl-AMP + Diphosphate (R04035, EC 3.6.1.31). Catalysed by phosphoribosyl-ATP pyrophosphohydrolase: BBBR_0990.
3. Phosphoribosyl-AMP <=> 5-(5-Phospho-D-ribosylaminoformimino)-1-(5-phosphoribosyl)-imidazole-4-carboxamide. Phosphoribosyl-AMP + H2O <=> 5-(5-Phospho-D-ribosylaminoformimino)-1-(5-phosphoribosyl)-imidazole-4-carboxamide (R04037, EC 3.5.4.19). Catalysed by phosphoribosyl-AMP cyclohydrolase: BBBR_1050.
4. 5-(5-Phospho-D-ribosylaminoformimino)-1-(5-phosphoribosyl)-imidazole-4-carboxamide <=> N-(5'-Phospho-D-1'-ribulosylformimino)-5-amino-1-(5''-phospho-D-ribosyl)-4-imidazolecarboxamide (R04640, EC 5.3.1.16). Catalysed by phosphoribosyl isomerase A: BBBR_1341.
5. N-(5'-Phospho-D-1'-ribulosylformimino)-5-amino-1-(5''-phospho-D-ribosyl)-4-imidazolecarboxamide <=> D-erythro-1-(Imidazol-4-yl)glycerol 3-phosphate. N-(5'-Phospho-D-1'-ribulosylformimino)-5-amino-1-(5''-phospho-D-ribosyl)-4-imidazolecarboxamide + L-Glutamine <=> D-erythro-1-(Imidazol-4-yl)glycerol 3-phosphate + 1-(5'-Phosphoribosyl)-5-amino-4-imidazolecarboxamide + L-Glutamate (R04558, EC 4.3.2.10). Catalysed by imidazole glycerol-phosphate synthase subunit HisF: BBBR_1051; imidazole glycerol-phosphate synthase subunit HisH: BBBR_1342.
6. D-erythro-1-(Imidazol-4-yl)glycerol 3-phosphate <=> 3-(Imidazol-4-yl)-2-oxopropyl phosphate. D-erythro-1-(Imidazol-4-yl)glycerol 3-phosphate <=> 3-(Imidazol-4-yl)-2-oxopropyl phosphate + H2O (R03457, EC 4.2.1.19). Catalysed by imidazoleglycerol-phosphate dehydratase: BBBR_1344.
7. 3-(Imidazol-4-yl)-2-oxopropyl phosphate <=> L-Histidinol phosphate. L-Histidinol phosphate + 2-Oxoglutarate <=> 3-(Imidazol-4-yl)-2-oxopropyl phosphate + L-Glutamate (R03243, EC 2.6.1.9). Catalysed by histidinol-phosphate aminotransferase: BBBR_1345.
8. L-Histidinol phosphate <=> L-Histidinol. Reaction R03013. No gene is listed for this step.
9. L-Histidinol <=> L-Histidinal. L-Histidinol + NAD+ <=> L-Histidinal + NADH + H+ (R03012, EC 1.1.1.23). Catalysed by histidinol dehydrogenase: BBBR_1346.
10. L-Histidinal <=> L-Histidine. L-Histidinal + H2O + NAD+ <=> L-Histidine + NADH + H+ (R01163, EC 1.1.1.23). Catalysed by histidinol dehydrogenase: BBBR_1346.

C5 isoprenoid biosynthesis, non-mevalonate pathway (module M00096, partly present):
1. D-Glyceraldehyde 3-phosphate + Pyruvate <=> 1-Deoxy-D-xylulose 5-phosphate. Pyruvate + D-Glyceraldehyde 3-phosphate <=> 1-Deoxy-D-xylulose 5-phosphate + CO2 (R05636, EC 2.2.1.7). Catalysed by 1-deoxy-D-xylulose-5-phosphate synthase: BBBR_0492.
2. 1-Deoxy-D-xylulose 5-phosphate <=> 2-C-Methyl-D-erythritol 4-phosphate. 2-C-Methyl-D-erythritol 4-phosphate + NADP+ <=> 1-Deoxy-D-xylulose 5-phosphate + NADPH + H+ (R05688, EC 1.1.1.267). Catalysed by 1-deoxy-D-xylulose-5-phosphate reductoisomerase: BBBR_0604.
3. 2-C-Methyl-D-erythritol 4-phosphate <=> 4-(Cytidine 5'-diphospho)-2-C-methyl-D-erythritol. 2-C-Methyl-D-erythritol 4-phosphate + CTP <=> 4-(Cytidine 5'-diphospho)-2-C-methyl-D-erythritol + Diphosphate (R05633, EC 2.7.7.60). Catalysed by 2-C-methyl-D-erythritol 4-phosphate cytidylyltransferase: BBBR_1702.
4. 4-(Cytidine 5'-diphospho)-2-C-methyl-D-erythritol <=> 2-Phospho-4-(cytidine 5'-diphospho)-2-C-methyl-D-erythritol. 4-(Cytidine 5'-diphospho)-2-C-methyl-D-erythritol + ATP <=> 2-Phospho-4-(cytidine 5'-diphospho)-2-C-methyl-D-erythritol + ADP (R05634, EC 2.7.1.148). Catalysed by 4-diphosphocytidyl-2-C-methyl-D-erythritol kinase: BBBR_1916.
5. 2-Phospho-4-(cytidine 5'-diphospho)-2-C-methyl-D-erythritol <=> 2-C-Methyl-D-erythritol 2,4-cyclodiphosphate. 2-Phospho-4-(cytidine 5'-diphospho)-2-C-methyl-D-erythritol <=> 2-C-Methyl-D-erythritol 2,4-cyclodiphosphate + CMP (R05637, EC 4.6.1.12). Catalysed by 2-C-methyl-D-erythritol 2,4-cyclodiphosphate synthase: BBBR_0699.
6. 2-C-Methyl-D-erythritol 2,4-cyclodiphosphate <=> 1-Hydroxy-2-methyl-2-butenyl 4-diphosphate. 2-C-Methyl-D-erythritol 2,4-cyclodiphosphate + 2 Reduced ferredoxin <=> 1-Hydroxy-2-methyl-2-butenyl 4-diphosphate + H2O + 2 Oxidized ferredoxin (R08689, EC 1.17.7.1). Catalysed by (E)-4-hydroxy-3-methylbut-2-enyl-diphosphate synthase: BBBR_0605. Alternatively: 1-Hydroxy-2-methyl-2-butenyl 4-diphosphate + H2O + Oxidized flavodoxin <=> 2-C-Methyl-D-erythritol 2,4-cyclodiphosphate + Reduced flavodoxin (R10859, EC 1.17.7.3). Catalysed by (E)-4-hydroxy-3-methylbut-2-enyl-diphosphate synthase: BBBR_0605.
7. 1-Hydroxy-2-methyl-2-butenyl 4-diphosphate <=> Isopentenyl diphosphate. 1-Hydroxy-2-methyl-2-butenyl 4-diphosphate + 2 Reduced ferredoxin + 2 H+ <=> Isopentenyl diphosphate + 2 Oxidized ferredoxin + H2O (R05884, EC 1.17.7.4). Catalysed by 4-hydroxy-3-methylbut-2-en-1-yl diphosphate reductase: BBBR_1234.
8. Isopentenyl diphosphate <=> Dimethylallyl diphosphate. Reaction R01123. No gene is listed for this step.

Lysine biosynthesis, DAP aminotransferase pathway, aspartate => lysine (module M00527, partly present):
1. L-Aspartate <=> 4-Phospho-L-aspartate. Reaction R00480 (BBBR_0132), as in step 1 of module M00018.
2. 4-Phospho-L-aspartate <=> L-Aspartate 4-semialdehyde. Reaction R02291 (BBBR_0134), as in step 2 of module M00018.
3. L-Aspartate 4-semialdehyde <=> (2S,4S)-4-Hydroxy-2,3,4,5-tetrahydrodipicolinate. L-Aspartate 4-semialdehyde + Pyruvate <=> (2S,4S)-4-Hydroxy-2,3,4,5-tetrahydrodipicolinate + H2O (R10147, EC 4.3.3.7). Catalysed by 4-hydroxy-tetrahydrodipicolinate synthase: BBBR_0144, BBBR_0432.
4. (2S,4S)-4-Hydroxy-2,3,4,5-tetrahydrodipicolinate <=> 2,3,4,5-Tetrahydrodipicolinate. 2,3,4,5-Tetrahydrodipicolinate + NAD+ + H2O <=> (2S,4S)-4-Hydroxy-2,3,4,5-tetrahydrodipicolinate + NADH + H+ (R04198, EC 1.17.1.8). Catalysed by 4-hydroxy-tetrahydrodipicolinate reductase: BBBR_0431. Alternatively: 2,3,4,5-Tetrahydrodipicolinate + NADP+ + H2O <=> (2S,4S)-4-Hydroxy-2,3,4,5-tetrahydrodipicolinate + NADPH + H+ (R04199, EC 1.17.1.8). Catalysed by 4-hydroxy-tetrahydrodipicolinate reductase: BBBR_0431.
5. 2,3,4,5-Tetrahydrodipicolinate <=> LL-2,6-Diaminoheptanedioate. Reaction R07613. No gene is listed for this step.
6. LL-2,6-Diaminoheptanedioate <=> meso-2,6-Diaminoheptanedioate (R02735, EC 5.1.1.7). Catalysed by diaminopimelate epimerase: BBBR_0594.
7. meso-2,6-Diaminoheptanedioate <=> L-Lysine. meso-2,6-Diaminoheptanedioate <=> L-Lysine + CO2 (R00451, EC 4.1.1.20). Catalysed by diaminopimelate decarboxylase: BBBR_1756.

Shikimate pathway, phosphoenolpyruvate + erythrose-4P => chorismate (module M00022, partly present):
1. Phosphoenolpyruvate + D-Erythrose 4-phosphate <=> 2-Dehydro-3-deoxy-D-arabino-heptonate 7-phosphate. Phosphoenolpyruvate + D-Erythrose 4-phosphate + H2O <=> 2-Dehydro-3-deoxy-D-arabino-heptonate 7-phosphate + Orthophosphate (R01826, EC 2.5.1.54). Catalysed by 3-deoxy-7-phosphoheptulonate synthase: BBBR_1697, BBBR_1698.
2. 2-Dehydro-3-deoxy-D-arabino-heptonate 7-phosphate <=> 3-Dehydroquinate. 2-Dehydro-3-deoxy-D-arabino-heptonate 7-phosphate <=> 3-Dehydroquinate + Orthophosphate (R03083, EC 4.2.3.4). Catalysed by shikimate kinase / 3-dehydroquinate synthase: BBBR_0864.
3. 3-Dehydroquinate <=> 3-Dehydroshikimate. 3-Dehydroquinate <=> 3-Dehydroshikimate + H2O (R03084, EC 4.2.1.10). Catalysed by 3-dehydroquinate dehydratase II: BBBR_0865.
4. 3-Dehydroshikimate <=> Shikimate. Reaction R02413. No gene is listed for this step.
5. Shikimate <=> Shikimate 3-phosphate. ATP + Shikimate <=> ADP + Shikimate 3-phosphate (R02412, EC 2.7.1.71). Catalysed by shikimate kinase / 3-dehydroquinate synthase: BBBR_0864.
6. Shikimate 3-phosphate <=> 5-O-(1-Carboxyvinyl)-3-phosphoshikimate. Phosphoenolpyruvate + Shikimate 3-phosphate <=> Orthophosphate + 5-O-(1-Carboxyvinyl)-3-phosphoshikimate (R03460, EC 2.5.1.19). Catalysed by 3-phosphoshikimate 1-carboxyvinyltransferase: BBBR_0722.
7. 5-O-(1-Carboxyvinyl)-3-phosphoshikimate <=> Chorismate. 5-O-(1-Carboxyvinyl)-3-phosphoshikimate <=> Chorismate + Orthophosphate (R01714, EC 4.2.3.5). Catalysed by chorismate synthase: BBBR_0863.

Ornithine-ammonia cycle (module M00978, partly present):
1. Ammonia <=> L-Glutamine. ATP + L-Glutamate + Ammonia <=> ADP + Orthophosphate + L-Glutamine (R00253, EC 6.3.1.2). Catalysed by glutamine synthetase: BBBR_0618, BBBR_1339.
2. L-Glutamine <=> Carbamoyl phosphate. 2 ATP + L-Glutamine + HCO3- + H2O <=> 2 ADP + Orthophosphate + L-Glutamate + Carbamoyl phosphate (R00575, EC 6.3.5.5). Catalysed by carbamoyl-phosphate synthase large subunit: BBBR_0579; carbamoyl-phosphate synthase small subunit: BBBR_0578.
3. Carbamoyl phosphate <=> L-Citrulline. Carbamoyl phosphate + L-Ornithine <=> Orthophosphate + L-Citrulline (R01398, EC 2.1.3.3). Catalysed by ornithine carbamoyltransferase: BBBR_0634.
4. L-Citrulline <=> N-(L-Arginino)succinate. ATP + L-Citrulline + L-Aspartate <=> AMP + Diphosphate + N-(L-Arginino)succinate (R01954, EC 6.3.4.5). Catalysed by argininosuccinate synthase: BBBR_0636.
5. N-(L-Arginino)succinate <=> L-Arginine. N-(L-Arginino)succinate <=> Fumarate + L-Arginine (R01086, EC 4.3.2.1). Catalysed by argininosuccinate lyase: BBBR_0641.
6. L-Arginine <=> CO2 + Ammonia. Reaction R13308. No gene is listed for this step.

Phenylalanine biosynthesis, chorismate => phenylpyruvate => phenylalanine (module M00024, partly present):
1. Chorismate <=> Prephenate (R01715, EC 5.4.99.5). Catalysed by chorismate mutase: BBBR_0248; chorismate mutase / prephenate dehydratase: BBBR_1210.
2. Prephenate <=> Phenylpyruvate. Prephenate <=> Phenylpyruvate + H2O + CO2 (R01373, EC 4.2.1.51). Catalysed by chorismate mutase / prephenate dehydratase: BBBR_1210.
3. Phenylpyruvate <=> L-Phenylalanine. L-Phenylalanine + 2-Oxoglutarate <=> Phenylpyruvate + L-Glutamate (R00694, EC 2.6.1.1, 2.6.1.9). Catalysed by aspartate aminotransferase: BBBR_1732; histidinol-phosphate aminotransferase: BBBR_1345; aspartate aminotransferase: BBBR_0938.

C10-C20 isoprenoid biosynthesis, bacteria (module M00364, partly present):
1. Dimethylallyl diphosphate + Isopentenyl diphosphate <=> Geranyl diphosphate. Dimethylallyl diphosphate + Isopentenyl diphosphate <=> Diphosphate + Geranyl diphosphate (R01658, EC 2.5.1.1). Catalysed by geranylgeranyl diphosphate synthase, type I: BBBR_1172.
2. Geranyl diphosphate + Isopentenyl diphosphate <=> trans,trans-Farnesyl diphosphate. Geranyl diphosphate + Isopentenyl diphosphate <=> Diphosphate + trans,trans-Farnesyl diphosphate (R02003, EC 2.5.1.10). Catalysed by geranylgeranyl diphosphate synthase, type I: BBBR_1172.
3. trans,trans-Farnesyl diphosphate + Isopentenyl diphosphate <=> Geranylgeranyl diphosphate. trans,trans-Farnesyl diphosphate + Isopentenyl diphosphate <=> Diphosphate + Geranylgeranyl diphosphate (R02061, EC 2.5.1.29). Catalysed by geranylgeranyl diphosphate synthase, type I: BBBR_1172.

Trehalose biosynthesis, D-glucose-1P => trehalose (module M00565, partly present):
1. D-Glucose 1-phosphate <=> ADP-glucose. ATP + D-Glucose 1-phosphate <=> Diphosphate + ADP-glucose (R00948, EC 2.7.7.27). Catalysed by glucose-1-phosphate adenylyltransferase: BBBR_0874.
2. ADP-glucose <=> Amylose. Reaction R02421. No gene is listed for this step.
3. Amylose <=> Starch (R02110, EC 2.4.1.18). Catalysed by 1,4-alpha-glucan branching enzyme: BBBR_0697.
4. Starch <=> Maltodextrin. Starch + n H2O <=> (n+1) Maltodextrin (R11261, EC 3.2.1.68). Catalysed by isoamylase: BBBR_0715, BBBR_1652.
5. Maltodextrin <=> 1-alpha-D-[(1->4)-alpha-D-Glucosyl](n-1)-alpha-D-glucopyranoside. Reaction R01824. No gene is listed for this step.
6. 1-alpha-D-[(1->4)-alpha-D-Glucosyl](n-1)-alpha-D-glucopyranoside <=> alpha,alpha-Trehalose. Reaction R11256. No gene is listed for this step.

Further reactions:
* Isochorismate <=> 2-Succinyl-5-enolpyruvyl-6-hydroxy-3-cyclohexene-1-carboxylate. Isochorismate + 2-Oxoglutarate <=> 2-Succinyl-5-enolpyruvyl-6-hydroxy-3-cyclohexene-1-carboxylate + CO2 (R08165, EC 2.2.1.9). Catalysed by 2-succinyl-5-enolpyruvyl-6-hydroxy-3-cyclohexene-1-carboxylate synthase: BBBR_0380.
* L-Glutamate <=> L-Glutamyl-tRNA(Glu). tRNA(Glu) + L-Glutamate + ATP <=> L-Glutamyl-tRNA(Glu) + Diphosphate + AMP (R05578, EC 6.1.1.17). Catalysed by glutamyl-tRNA synthetase: BBBR_0172.
* 2-Phosphoglycolate <=> Glycolate. 2-Phosphoglycolate + H2O <=> Glycolate + Orthophosphate (R01334, EC 3.1.3.18). Catalysed by phosphoglycolate phosphatase: BBBR_0980.
* Glycine <=> Ammonia. Glycine + Tetrahydrofolate + NAD+ <=> 5,10-Methylenetetrahydrofolate + Ammonia + CO2 + NADH + H+ (R01221, EC 1.4.1.27). Catalysed by dihydrolipoyl dehydrogenase: BBBR_0620; glycine cleavage system H protein: BBBR_0404.
* Riboflavin <=> FMN. ATP + Riboflavin <=> ADP + FMN (R00549, EC 2.7.1.26). Catalysed by riboflavin kinase / FMN adenylyltransferase: BBBR_1602.
* FMN <=> FAD. ATP + FMN <=> Diphosphate + FAD (R00161, EC 2.7.7.2). Catalysed by riboflavin kinase / FMN adenylyltransferase: BBBR_1602.
* 1,4-Dihydroxy-2-naphthoate + all-trans-Polyprenyl diphosphate <=> Demethylmenaquinol. all-trans-Polyprenyl diphosphate + 1,4-Dihydroxy-2-naphthoate <=> Demethylmenaquinol + Diphosphate + CO2 (R10757, EC 2.5.1.74). Catalysed by 1,4-dihydroxy-2-naphthoate polyprenyltransferase: BBBR_1574.
* Indoleglycerol phosphate <=> Indole. Indoleglycerol phosphate <=> Indole + D-Glyceraldehyde 3-phosphate (R02340, EC 4.2.1.20). Catalysed by tryptophan synthase alpha chain: BBBR_0993; tryptophan synthase beta chain: BBBR_0994.
* L-Methionine <=> S-Adenosyl-L-methionine. Orthophosphate + Diphosphate + S-Adenosyl-L-methionine <=> ATP + L-Methionine + H2O (R00177, EC 2.5.1.6). Catalysed by S-adenosylmethionine synthetase: BBBR_1455.
* Acetyl-CoA + Oxaloacetate <=> Citrate. Citrate + CoA <=> Acetyl-CoA + H2O + Oxaloacetate (R00351, EC 2.3.3.1). Catalysed by citrate synthase: BBBR_1499.
* Citrate <=> cis-Aconitate. Citrate <=> cis-Aconitate + H2O (R01325, EC 4.2.1.3). Catalysed by aconitate hydratase: BBBR_1194.
* cis-Aconitate <=> Isocitrate. Isocitrate <=> cis-Aconitate + H2O (R01900, EC 4.2.1.3). Catalysed by aconitate hydratase: BBBR_1194.
* Chorismate <=> Anthranilate. Chorismate + Ammonia <=> Anthranilate + Pyruvate + H2O (R00985, EC 4.1.3.27). Catalysed by anthranilate synthase component I: BBBR_1049.
* Chorismate <=> Anthranilate. Chorismate + L-Glutamine <=> Anthranilate + Pyruvate + L-Glutamate (R00986, EC 4.1.3.27). Catalysed by anthranilate synthase component I: BBBR_1049.
* Anthranilate <=> N-(5-Phospho-D-ribosyl)anthranilate. N-(5-Phospho-D-ribosyl)anthranilate + Diphosphate <=> Anthranilate + 5-Phospho-alpha-D-ribose 1-diphosphate (R01073, EC 2.4.2.18). Catalysed by anthranilate phosphoribosyltransferase: BBBR_1176.
* N-(5-Phospho-D-ribosyl)anthranilate <=> 1-(2-Carboxyphenylamino)-1-deoxy-D-ribulose 5-phosphate (R03509, EC 5.3.1.24). Catalysed by phosphoribosyl isomerase A: BBBR_1341.
* Indoleglycerol phosphate <=> L-Tryptophan. L-Serine + Indoleglycerol phosphate <=> L-Tryptophan + D-Glyceraldehyde 3-phosphate + H2O (R02722, EC 4.2.1.20). Catalysed by tryptophan synthase alpha chain: BBBR_0993; tryptophan synthase beta chain: BBBR_0994.
* L-Arogenate <=> L-Phenylalanine. L-Arogenate <=> L-Phenylalanine + H2O + CO2 (R00691, EC 4.2.1.51). Catalysed by chorismate mutase / prephenate dehydratase: BBBR_1210.
* L-Glutamate + L-Cysteine => gamma-L-Glutamyl-L-cysteine. ATP + L-Glutamate + L-Cysteine <=> ADP + Orthophosphate + gamma-L-Glutamyl-L-cysteine (R00894, EC 6.3.2.2). Catalysed by glutamate---cysteine ligase: BBBR_1481.
* trans,trans-Farnesyl diphosphate <=> di-trans,poly-cis-Undecaprenyl diphosphate. trans,trans-Farnesyl diphosphate + 8 Isopentenyl diphosphate <=> di-trans,poly-cis-Undecaprenyl diphosphate + 8 Diphosphate (R06447, EC 2.5.1.31). Catalysed by undecaprenyl diphosphate synthase: BBBR_0608.
* Acetyl-CoA <=> Malonyl-CoA. ATP + Acetyl-CoA + HCO3- <=> ADP + Orthophosphate + Malonyl-CoA (R00742, EC 6.4.1.2). Catalysed by acetyl-CoA/propionyl-CoA/long-chain acyl-CoA carboxylase, biotin carboxylase, biotin carboxyl carrier protein: BBBR_1722.
* Acetaldehyde <=> Acetate. Acetaldehyde + NAD+ + H2O <=> Acetate + NADH + H+ (R00710, EC 1.2.1.3). Catalysed by aldehyde dehydrogenase (NAD+): BBBR_0511.
* cis-beta-D-Glucosyl-2-hydroxycinnamate <=> cis-2-Hydroxycinnamate. cis-beta-D-Glucosyl-2-hydroxycinnamate + H2O <=> cis-2-Hydroxycinnamate + D-Glucose (R04998, EC 3.2.1.21). Catalysed by beta-glucosidase: BBBR_1474, BBBR_1479, BBBR_1906, BBBR_1910; beta-glucosidase: BBBR_1660.
* Malonyl-CoA <=> Dodecanoyl-[acyl-carrier protein]. Malonyl-CoA + Acetyl-CoA <=> Dodecanoyl-[acyl-carrier protein] (R11671). Catalysed by 3-oxoacyl-[acyl-carrier protein] reductase: BBBR_0114.
* L-Aspartate <=> Oxaloacetate. L-Aspartate + 2-Oxoglutarate <=> Oxaloacetate + L-Glutamate (R00355, EC 2.6.1.1). Catalysed by aspartate aminotransferase: BBBR_1732; aspartate aminotransferase: BBBR_0938.
* Pyruvate <=> Phosphoenolpyruvate. ATP + Pyruvate <=> ADP + Phosphoenolpyruvate (R00200, EC 2.7.1.40). Catalysed by pyruvate kinase: BBBR_0709.
* Pyruvate <=> Acetyl-CoA. Pyruvate + CoA + NAD+ <=> Acetyl-CoA + CO2 + NADH + H+ (R00209, EC 1.2.1.104). Catalysed by dihydrolipoyl dehydrogenase: BBBR_0620.
* L-Tyrosine <=> 3-(4-Hydroxyphenyl)pyruvate. L-Tyrosine + 2-Oxoglutarate <=> 3-(4-Hydroxyphenyl)pyruvate + L-Glutamate (R00734, EC 2.6.1.1, 2.6.1.9). Catalysed by aspartate aminotransferase: BBBR_1732; histidinol-phosphate aminotransferase: BBBR_1345; aspartate aminotransferase: BBBR_0938.
